One subsystem of reduced_model_ZeLa_P2_Bio145 (LewisLabUCSD/iCHO3K), a genome-scale metabolic model of an organism or community that the file does not name: 1454 reactions and 129 genes (part 8 of 9).

- proton + nicotinamide adenine dinucleotide phosphate - reduced + 3-oxotetracosanoyl-coa ⇌ nicotinamide adenine dinucleotide phosphate + 3-hydroxytetracosanoyl-coa in the endoplasmic reticulum. Hydroxysteroid 17-Beta Dehydrogenase 2 (n-C24:0CoA), encoded by Hsd17b12.
- 3-hydroxytetracosanoyl-coa ⇌ h2o + (2e)-tetracosenoyl-coa in the endoplasmic reticulum. Hydroxy-Acyl-CoA Dehydrogenase (n-C24:0CoA), encoded by Hacd2 or Hacd1.
- proton + nicotinamide adenine dinucleotide phosphate - reduced + (2e)-tetracosenoyl-coa ⇌ nicotinamide adenine dinucleotide phosphate + Lignoceroyl coenzyme A in the endoplasmic reticulum. Trans-2,3-Enoyl-CoA Reductase (n-C24:0CoA), encoded by Tecr or Tecrl.
- proton + Lignoceroyl coenzyme A + malonyl-coa → co2 + coenzyme a + 3 oxohexacosyl coa in the endoplasmic reticulum. fatty-acyl-CoA elongase (n-C26:0CoA), encoded by Elovl1.
- proton + nicotinamide adenine dinucleotide phosphate - reduced + 3 oxohexacosyl coa ⇌ nicotinamide adenine dinucleotide phosphate + 3-hydroxyhexacosanoyl coa in the endoplasmic reticulum. Hydroxysteroid 17-Beta Dehydrogenase 2 (n-C26:0CoA), encoded by Hsd17b12.
- 3-hydroxyhexacosanoyl coa ⇌ h2o + trans-2,3-dehydrohexacosanoyl-coa in the endoplasmic reticulum. Hydroxy-Acyl-CoA Dehydrogenase (n-C26:0CoA), encoded by Hacd2 or Hacd1.
- 5 proton + nicotinamide adenine dinucleotide phosphate - reduced + trans-2,3-dehydrohexacosanoyl-coa ⇌ nicotinamide adenine dinucleotide phosphate + hexacosanoyl coa n c260coa c47h82n7o17p3s in the endoplasmic reticulum. Trans-2,3-Enoyl-CoA Reductase (n-C26:0CoA), encoded by Tecr or Tecrl.
- coenzyme a + Hexacosanoic acid + atp c10h12n5o13p3 ⇌ amp c10h12n5o7p + hexacosanoyl coa n c260coa c47h82n7o17p3s + diphosphate in the endoplasmic reticulum. Long-Chain-Fatty-Acid Coenzyme A Ligase, encoded by Acsl4 or Acsbg1 or Acsl3 or Acsbg2 or Slc27a2 or Acsl1 or Acsl6 or Acsl5.
- coenzyme a + lignocerate + atp c10h12n5o13p3 ⇌ amp c10h12n5o7p + Lignoceroyl coenzyme A + diphosphate in the endoplasmic reticulum. Long-Chain-Fatty-Acid Coenzyme A Ligase, encoded by Acsl4 or Acsbg1 or Acsl3 or Acsbg2 or Slc27a2 or Acsl1 or Acsl6 or Acsl5.
- coenzyme a + docosanoic acid + atp c10h12n5o13p3 ⇌ amp c10h12n5o7p + docosanoyl coenzyme a + diphosphate in the endoplasmic reticulum. Long-Chain-Fatty-Acid Coenzyme A Ligase, encoded by Acsl4 or Acsbg1 or Acsl3 or Acsbg2 or Slc27a2 or Acsl1 or Acsl6 or Acsl5.
- coenzyme a + arachidic acid + atp c10h12n5o13p3 ⇌ amp c10h12n5o7p + arachidyl coenzyme a + diphosphate in the endoplasmic reticulum. Long-Chain-Fatty-Acid Coenzyme A Ligase, encoded by Acsl4 or Acsbg1 or Acsl3 or Acsbg2 or Slc27a2 or Acsl1 or Acsl6 or Acsl5.
- proton + nicotinamide adenine dinucleotide phosphate - reduced + trans-octadec-2-enoyl-coa ⇌ nicotinamide adenine dinucleotide phosphate + stearoyl-coa (n-c18:0coa) in the endoplasmic reticulum. Trans-2,3-Enoyl-CoA Reductase (n-C18:0CoA), encoded by Tecr or Tecrl.
- coenzyme a + elaidic acid + atp c10h12n5o13p3 ⇌ amp c10h12n5o7p + 9e-octadecenoic acid + diphosphate in the endoplasmic reticulum. Long-Chain-Fatty-Acid Coenzyme A Ligase, encoded by Acsl4 or Acsbg1 or Acsl3 or Acsbg2 or Slc27a2 or Acsl1 or Acsl6 or Acsl5.
- coenzyme a + 13z-octadecenoic acid + atp c10h12n5o13p3 ⇌ amp c10h12n5o7p + 13z-octadecenoyl coenzyme a + diphosphate in the endoplasmic reticulum. Long-Chain-Fatty-Acid Coenzyme A Ligase, encoded by Acsl4 or Acsbg1 or Acsl3 or Acsbg2 or Slc27a2 or Acsl1 or Acsl6 or Acsl5.
- coenzyme a + vaccenic acid + atp c10h12n5o13p3 ⇌ amp c10h12n5o7p + cis-vaccenoyl CoA + diphosphate in the endoplasmic reticulum. Long-Chain-Fatty-Acid Coenzyme A Ligase, encoded by Acsl4 or Acsbg1 or Acsl3 or Acsbg2 or Slc27a2 or Acsl1 or Acsl6 or Acsl5.
- proton + nicotinamide adenine dinucleotide phosphate - reduced + (2E,9Z)-octadecadienoyl-CoA(4-) ⇌ nicotinamide adenine dinucleotide phosphate + cis-vaccenoyl CoA in the endoplasmic reticulum. Trans-2,3-Enoyl-CoA Reductase (n-C18:1CoA), encoded by Tecr or Tecrl.
- coenzyme a + linoelaidic acid (all trans c18:2) + atp c10h12n5o13p3 ⇌ amp c10h12n5o7p + 6Z,9Z-octadecadienoyl-CoA + diphosphate in the endoplasmic reticulum. Long-Chain-Fatty-Acid Coenzyme A Ligase, encoded by Acsl4 or Acsbg1 or Acsl3 or Acsbg2 or Slc27a2 or Acsl1 or Acsl6 or Acsl5.
- coenzyme a + nonadecanoic acid + atp c10h12n5o13p3 ⇌ amp c10h12n5o7p + nonadecanoyl coenzyme a + diphosphate in the endoplasmic reticulum. Long-Chain-Fatty-Acid Coenzyme A Ligase, encoded by Acsl4 or Acsbg1 or Acsl3 or Acsbg2 or Slc27a2 or Acsl1 or Acsl6 or Acsl5.
- coenzyme a + 11-cis-eicosenoate + atp c10h12n5o13p3 ⇌ amp c10h12n5o7p + 11-cis-eicosenoyl-coa + diphosphate in the endoplasmic reticulum. Long-Chain-Fatty-Acid Coenzyme A Ligase, encoded by Acsl4 or Acsbg1 or Acsl3 or Acsbg2 or Slc27a2 or Acsl1 or Acsl6 or Acsl5.
- proton + 11-cis-eicosenoyl-coa + malonyl-coa → co2 + coenzyme a + 3-oxo-13cis-docosenoyl-coa in the endoplasmic reticulum. RE3225, encoded by Elovl1 or Elovl2 or Elovl3 or Elovl4 or Elovl5 or LOC100763438 or Elovl7.
- proton + nicotinamide adenine dinucleotide phosphate - reduced + 3-oxo-13cis-docosenoyl-coa ⇌ nicotinamide adenine dinucleotide phosphate + 3(s)-hydroxy-13cis-docosenoyl-coa in the endoplasmic reticulum. RE3230, no gene assigned.
- 3(s)-hydroxy-13cis-docosenoyl-coa ⇌ h2o + trans,cis-2,13-docosadienoyl-coa in the endoplasmic reticulum. Hydroxy-Acyl-CoA Dehydrogenase (n-C22:1CoA), encoded by Ehhadh.
- proton + nicotinamide adenine dinucleotide phosphate - reduced + trans,cis-2,13-docosadienoyl-coa ⇌ nicotinamide adenine dinucleotide phosphate + Docosenoyl-CoA in the endoplasmic reticulum. RE3232, encoded by Tecr.
- proton + Docosenoyl-CoA + malonyl-coa → co2 + coenzyme a + 3-oxo-docosa-7,10,13,16-all-cis-tetraenoyl-coa in the endoplasmic reticulum. fatty-acyl-CoA elongase (n-C24:1CoA), encoded by Elovl1.
- proton + nicotinamide adenine dinucleotide phosphate - reduced + 3-oxo-docosa-7,10,13,16-all-cis-tetraenoyl-coa ⇌ nicotinamide adenine dinucleotide phosphate + (3R,15Z)-3-hydroxytetracosenoyl-CoA(4-) in the endoplasmic reticulum. Hydroxysteroid 17-Beta Dehydrogenase 2 (n-C24:1CoA), encoded by Hsd17b12.
- (3R,15Z)-3-hydroxytetracosenoyl-CoA(4-) ⇌ h2o + trans,cis-2,15-tetracosadienoyl-coa in the endoplasmic reticulum. Hydroxy-Acyl-CoA Dehydrogenase (n-C24:1CoA), encoded by Hacd3 or Hacd2 or Hacd1 or Hacd4.
- proton + nicotinamide adenine dinucleotide phosphate - reduced + trans,cis-2,15-tetracosadienoyl-coa ⇌ nicotinamide adenine dinucleotide phosphate + nervonyl coenzyme a in the endoplasmic reticulum. RE3236, encoded by Tecr.
- coenzyme a + nervonic acid + atp c10h12n5o13p3 ⇌ amp c10h12n5o7p + nervonyl coenzyme a + diphosphate in the endoplasmic reticulum. Long-Chain-Fatty-Acid Coenzyme A Ligase, encoded by Acsl4 or Acsbg1 or Acsl3 or Acsbg2 or Slc27a2 or Acsl1 or Acsl6 or Acsl5.
- coenzyme a + 13-docosenoate + atp c10h12n5o13p3 ⇌ amp c10h12n5o7p + Docosenoyl-CoA + diphosphate in the endoplasmic reticulum. Long-Chain-Fatty-Acid Coenzyme A Ligase, encoded by Acsl4 or Acsbg1 or Acsl3 or Acsbg2 or Slc27a2 or Acsl1 or Acsl6 or Acsl5.
- proton + Docosenoyl-CoA + malonyl-coa → co2 + coenzyme a + 3-oxo-cis-15-tetracosaenoyl-coa in the endoplasmic reticulum. RE3226, encoded by Elovl1 or Elovl2 or Elovl3 or Elovl4 or Elovl5 or LOC100763438 or Elovl7.
- proton + nicotinamide adenine dinucleotide phosphate - reduced + 3-oxo-cis-15-tetracosaenoyl-coa ⇌ nicotinamide adenine dinucleotide phosphate + 3(s)-hydroxy-cis-15-tetracosaenoyl-coa in the endoplasmic reticulum. RE3234, no gene assigned.
- 3(s)-hydroxy-cis-15-tetracosaenoyl-coa ⇌ h2o + 2e,7z,10z,13z,16z-docosapentaenoyl-coa in the endoplasmic reticulum. Hydroxy-Acyl-CoA Dehydrogenase (n-C22:4CoA), encoded by Hacd3 or Hacd2 or Hacd1 or Hacd4.
- 3(s)-hydroxy-docosa-7,10,13,16-all-cis-tetraenoyl-coa ⇌ h2o + 2e,7z,10z,13z,16z-docosapentaenoyl-coa in the endoplasmic reticulum. RE3153R, encoded by Ehhadh.
- proton + nicotinamide adenine dinucleotide phosphate - reduced + 2e,7z,10z,13z,16z-docosapentaenoyl-coa ⇌ nicotinamide adenine dinucleotide phosphate + adrenyl coenzyme a in the endoplasmic reticulum. Trans-2,3-Enoyl-CoA Reductase (n-C22:4CoA), encoded by Tecr or Tecrl.
- proton + adrenyl coenzyme a + malonyl-coa → co2 + coenzyme a + 3-oxo-tetracosa-9,12,15,18-all-cis-tetraenoyl-coa in the endoplasmic reticulum. fatty-acyl-CoA elongase (n-C24:4CoA), encoded by Elovl1 or Elovl7 or Elovl5 or Elovl4 or Elovl3 or Elovl2 or LOC100763438.
- proton + nicotinamide adenine dinucleotide phosphate - reduced + 3-oxo-tetracosa-9,12,15,18-all-cis-tetraenoyl-coa ⇌ nicotinamide adenine dinucleotide phosphate + 3(s)-hydroxy-tetracosa-12,15,18,21-all-cis-tetraenoyl-coa in the endoplasmic reticulum. Hydroxysteroid 17-Beta Dehydrogenase 2 (n-C24:4CoA), no gene assigned.
- 3(s)-hydroxy-tetracosa-12,15,18,21-all-cis-tetraenoyl-coa ⇌ h2o + 2-trans-9,12,15,18-all-cis-tetracosapentaenoyl-coa in the endoplasmic reticulum. Hydroxy-Acyl-CoA Dehydrogenase (n-C24:4CoA), encoded by Ehhadh.
- proton + nicotinamide adenine dinucleotide phosphate - reduced + 2-trans-9,12,15,18-all-cis-tetracosapentaenoyl-coa ⇌ nicotinamide adenine dinucleotide phosphate + tetracosatetraenoyl coenzyme a in the endoplasmic reticulum. Trans-2,3-Enoyl-CoA Reductase (n-C24:4CoA), encoded by Tecr or Tecrl.
- o2 + 2 proton + tetracosatetraenoyl coenzyme a + 2 ferrocytochrome b5 → 2 h2o + tetracosapentaenoyl coenzyme a, n-6 + 2 ferricytochrome b5 in the endoplasmic reticulum. fatty acyl-CoA desaturase (n-C24:4CoA -> n-C24:5CoA), encoded by Fads2 or Fads3.
- coenzyme a + 6z,9z,12z,15z,18z-tetracosapentaenoic acid + atp c10h12n5o13p3 ⇌ amp c10h12n5o7p + tetracosapentaenoyl coenzyme a, n-6 + diphosphate in the endoplasmic reticulum. Long-Chain-Fatty-Acid- Coenzyme A Ligase, encoded by Slc27a2 or Acsl4 or Acsl3 or Acsl1 or Acsl5 or Acsl6.
- coenzyme a + 9z,12z,15z,18z-tetracosatetraenoic acid + atp c10h12n5o13p3 ⇌ amp c10h12n5o7p + tetracosatetraenoyl coenzyme a + diphosphate in the endoplasmic reticulum. Long-Chain-Fatty-Acid Coenzyme A Ligase, encoded by Acsl4 or Acsbg1 or Acsl3 or Acsbg2 or Slc27a2 or Acsl1 or Acsl6 or Acsl5.
- proton + nicotinamide adenine dinucleotide phosphate - reduced + 3-oxo-tetracosa-12,15,18,21-all-cis-tetraenoyl-coa ⇌ nicotinamide adenine dinucleotide phosphate + 3(s)-hydroxy-tetracosa-12,15,18,21-all-cis-tetraenoyl-coa in the endoplasmic reticulum. RE3175R, encoded by Tecr.
- 3(s)-hydroxy-tetracosa-12,15,18,21-all-cis-tetraenoyl-coa ⇌ h2o + trans,cis,cis,cis,cis-2,12,15,18,21-tetracosapentaenoyl-coa in the endoplasmic reticulum. RE3176, encoded by Ehhadh.
- proton + nicotinamide adenine dinucleotide phosphate - reduced + trans,cis,cis,cis,cis-2,12,15,18,21-tetracosapentaenoyl-coa ⇌ nicotinamide adenine dinucleotide phosphate + all-cis-12,15,18,21-tetracosatetraenoyl-coa in the endoplasmic reticulum. RE3173, encoded by Tecr.
- coenzyme a + adrenic acid + atp c10h12n5o13p3 ⇌ amp c10h12n5o7p + adrenyl coenzyme a + diphosphate in the endoplasmic reticulum. Long-Chain-Fatty-Acid Coenzyme A Ligase, encoded by Acsl4 or Acsbg1 or Acsl3 or Acsbg2 or Slc27a2 or Acsl1 or Acsl6 or Acsl5.
- proton + nicotinamide adenine dinucleotide phosphate - reduced + trans,cis-2,11-eicosadienoyl-coa ⇌ nicotinamide adenine dinucleotide phosphate + 11-cis-eicosenoyl-coa in the endoplasmic reticulum. RE3229, encoded by Tecr.
- coenzyme a + 13z-eicosenoic acid + atp c10h12n5o13p3 ⇌ amp c10h12n5o7p + 13z-eicosenoyl coenzyme a + diphosphate in the endoplasmic reticulum. Long-Chain-Fatty-Acid Coenzyme A Ligase, encoded by Acsl4 or Acsbg1 or Acsl3 or Acsbg2 or Slc27a2 or Acsl1 or Acsl6 or Acsl5.
- coenzyme a + 9z-eicosenoic acid + atp c10h12n5o13p3 ⇌ amp c10h12n5o7p + 9z-eicosenoyl coenzyme a + diphosphate in the endoplasmic reticulum. Long-Chain-Fatty-Acid Coenzyme A Ligase, encoded by Acsl4 or Acsbg1 or Acsl3 or Acsbg2 or Slc27a2 or Acsl1 or Acsl6 or Acsl5.
- coenzyme a + 8z,11z-eicosadienoic acid + atp c10h12n5o13p3 ⇌ amp c10h12n5o7p + 8z,11z-eicosadienoyl coenzyme a + diphosphate in the endoplasmic reticulum. Long-Chain-Fatty-Acid Coenzyme A Ligase, encoded by Acsl4 or Acsbg1 or Acsl3 or Acsbg2 or Slc27a2 or Acsl1 or Acsl6 or Acsl5.
- coenzyme a + 5z,8z,11z-eicosatrienoic acid + atp c10h12n5o13p3 ⇌ proton + amp c10h12n5o7p + 5z,8z,11z-eicosatrienoyl coenzyme a + diphosphate in the endoplasmic reticulum. Long-Chain-Fatty-Acid Coenzyme A Ligase, encoded by Acsl4 or Acsbg1 or Acsl3 or Acsbg2 or Slc27a2 or Acsl1 or Acsl6 or Acsl5.
- coenzyme a + heneicosanoic acid + atp c10h12n5o13p3 ⇌ amp c10h12n5o7p + heneicosanoyl coenzyme a + diphosphate in the endoplasmic reticulum. Long-Chain-Fatty-Acid Coenzyme A Ligase, encoded by Acsl4 or Acsbg1 or Acsl3 or Acsbg2 or Slc27a2 or Acsl1 or Acsl6 or Acsl5.
- coenzyme a + 11z-docosenoic acid + atp c10h12n5o13p3 ⇌ amp c10h12n5o7p + 11z-docosenoyl coenzyme a + diphosphate in the endoplasmic reticulum. Long-Chain-Fatty-Acid Coenzyme A Ligase, encoded by Acsl4 or Acsbg1 or Acsl3 or Acsbg2 or Slc27a2 or Acsl1 or Acsl6 or Acsl5.
- coenzyme a + tricosanoic acid + atp c10h12n5o13p3 ⇌ amp c10h12n5o7p + tricosanoyl coenzyme a + diphosphate in the endoplasmic reticulum. Long-Chain-Fatty-Acid Coenzyme A Ligase, encoded by Acsl4 or Acsbg1 or Acsl3 or Acsbg2 or Slc27a2 or Acsl1 or Acsl6 or Acsl5.
- coenzyme a + 17z-hexacosenoic acid + atp c10h12n5o13p3 ⇌ amp c10h12n5o7p + 17z-hexacosenoyl coenzyme a + diphosphate in the endoplasmic reticulum. Long-Chain-Fatty-Acid Coenzyme A Ligase, encoded by Acsl4 or Acsbg1 or Acsl3 or Acsbg2 or Slc27a2 or Acsl1 or Acsl6 or Acsl5.
- coenzyme a + stearidonic acid c18:4, n-3 + atp c10h12n5o13p3 ⇌ amp c10h12n5o7p + stearidonyl coenzyme a + diphosphate in the endoplasmic reticulum. Long-Chain-Fatty-Acid Coenzyme A Ligase, encoded by Acsl4 or Acsbg1 or Acsl3 or Acsbg2 or Slc27a2 or Acsl1 or Acsl6 or Acsl5.
- proton + stearidonyl coenzyme a + malonyl-coa → co2 + coenzyme a + 3-oxo-eicosa-8,11,14,17-all-cis-tetraenoyl-coa in the endoplasmic reticulum. fatty-acyl-CoA elongase (n-C20:4CoA), encoded by Elovl5.
- proton + nicotinamide adenine dinucleotide phosphate - reduced + 3-oxo-eicosa-8,11,14,17-all-cis-tetraenoyl-coa ⇌ nicotinamide adenine dinucleotide phosphate + 3(s)-hydroxy-all-cis-8,11,14,17-eicosatetraenoyl-coa in the endoplasmic reticulum. Hydroxysteroid 17-Beta Dehydrogenase 2 (n-C20:4CoA), encoded by Hsd17b12.
- 3(s)-hydroxy-all-cis-8,11,14,17-eicosatetraenoyl-coa ⇌ h2o + eicosa-2e,8z,11z,14z,17z-pentaenoyl-coa in the endoplasmic reticulum. Hydroxy-Acyl-CoA Dehydrogenase (n-C20:4CoA), encoded by Hacd3 or Hacd2 or Hacd1 or Hacd4.
- proton + nicotinamide adenine dinucleotide phosphate - reduced + eicosa-2e,8z,11z,14z,17z-pentaenoyl-coa ⇌ nicotinamide adenine dinucleotide phosphate + eicosatetranoyl coenzyme a in the endoplasmic reticulum. RE3106R, encoded by Tecr.
- o2 + 2 proton + eicosatetranoyl coenzyme a + 2 ferrocytochrome b5 → 2 h2o + timnodonyl coenzyme a + 2 ferricytochrome b5 in the endoplasmic reticulum. fatty acyl-CoA desaturase (n-C20:4CoA -> n-C20:5CoA), encoded by LOC100773095.
- proton + timnodonyl coenzyme a + malonyl-coa → co2 + coenzyme a + 3-oxo-docosa-7,10,13,16,19-all-cis-pentaenoyl-coa in the endoplasmic reticulum. fatty-acyl-CoA elongase (n-C22:5CoA), encoded by Elovl5 or Elovl2.
- proton + nicotinamide adenine dinucleotide phosphate - reduced + 3-oxo-docosa-7,10,13,16,19-all-cis-pentaenoyl-coa ⇌ nicotinamide adenine dinucleotide phosphate + 3(s)-hydroxy-docosa-7,10,13,16,19-all-cis-pentaenoyl-coa in the endoplasmic reticulum. Hydroxysteroid 17-Beta Dehydrogenase 2 (n-C22:5CoA), encoded by Hsd17b12.
- 3(s)-hydroxy-docosa-7,10,13,16,19-all-cis-pentaenoyl-coa ⇌ h2o + 2-trans-7,10,13,16,19-all-cis-docosahexaenoyl-coa in the endoplasmic reticulum. Hydroxy-Acyl-CoA Dehydrogenase (n-C22:5CoA), encoded by Hacd3 or Hacd2 or Hacd1 or Hacd4.
- proton + nicotinamide adenine dinucleotide phosphate - reduced + 2-trans-7,10,13,16,19-all-cis-docosahexaenoyl-coa ⇌ nicotinamide adenine dinucleotide phosphate + clupanodonyl coa in the endoplasmic reticulum. RE3119R, encoded by Tecr.
- proton + clupanodonyl coa + malonyl-coa → co2 + coenzyme a + 3-oxo-(9z,12z,15z,18z,21z)-tetracosapentaenoyl-coa in the endoplasmic reticulum. fatty-acyl-CoA elongase (n-C24:5CoA), encoded by Elovl2.
- proton + nicotinamide adenine dinucleotide phosphate - reduced + 3-oxo-(9z,12z,15z,18z,21z)-tetracosapentaenoyl-coa ⇌ nicotinamide adenine dinucleotide phosphate + 3r-hydroxy-(9z,12z,15z,18z,21z)-tetracosapentaenoyl-coa in the endoplasmic reticulum. Hydroxysteroid 17-Beta Dehydrogenase 2 (n-C24:5CoA), encoded by Hsd17b12.
- 3r-hydroxy-(9z,12z,15z,18z,21z)-tetracosapentaenoyl-coa ⇌ h2o + (2e,9z,12z,15z,18z,21z)-tetracosahexaenoyl-coa in the endoplasmic reticulum. Hydroxy-Acyl-CoA Dehydrogenase (n-C24:5CoA), encoded by Hacd3 or Hacd2 or Hacd1 or Hacd4.
- proton + nicotinamide adenine dinucleotide phosphate - reduced + (2e,9z,12z,15z,18z,21z)-tetracosahexaenoyl-coa ⇌ nicotinamide adenine dinucleotide phosphate + tetracosapentaenoyl coenzyme a, n-3 in the endoplasmic reticulum. Trans-2,3-Enoyl-CoA Reductase (n-C24:5CoA), encoded by Tecr or Tecrl.
- o2 + 2 proton + tetracosapentaenoyl coenzyme a, n-3 + 2 ferrocytochrome b5 → 2 h2o + tetracosahexaenoyl coenzyme a + 2 ferricytochrome b5 in the endoplasmic reticulum. fatty acyl-CoA desaturase (n-C24:5CoA -> n-C24:6CoA), encoded by Fads2 or Fads3.
- coenzyme a + 6z,9z,12z,15z,18z,21z-tetracosahexaenoic acid + atp c10h12n5o13p3 ⇌ amp c10h12n5o7p + tetracosahexaenoyl coenzyme a + diphosphate in the endoplasmic reticulum. Long-Chain-Fatty-Acid- Coenzyme A Ligase, encoded by Slc27a2 or Acsl4 or Acsl3 or Acsl1 or Acsl5 or Acsl6.
- coenzyme a + 9z,12z,15z,18z,21z-tetracosapentaenoic acid + atp c10h12n5o13p3 ⇌ amp c10h12n5o7p + tetracosapentaenoyl coenzyme a, n-3 + diphosphate in the endoplasmic reticulum. Long-Chain-Fatty-Acid Coenzyme A Ligase, encoded by Acsl4 or Acsbg1 or Acsl3 or Acsbg2 or Slc27a2 or Acsl1 or Acsl6 or Acsl5.
- coenzyme a + docosapentaenoic acid + atp c10h12n5o13p3 ⇌ amp c10h12n5o7p + clupanodonyl coa + diphosphate in the endoplasmic reticulum. Long-Chain-Fatty-Acid Coenzyme A Ligase, encoded by Acsl4 or Acsbg1 or Acsl3 or Acsbg2 or Slc27a2 or Acsl1 or Acsl6 or Acsl5.
- coenzyme a + 5,8,11,14,17-eicosapentenoic acid + atp c10h12n5o13p3 ⇌ amp c10h12n5o7p + timnodonyl coenzyme a + diphosphate in the endoplasmic reticulum. Long-Chain-Fatty-Acid- Coenzyme A Ligase, encoded by Acsl3.
- coenzyme a + omega-3-arachidonic acid + atp c10h12n5o13p3 ⇌ amp c10h12n5o7p + eicosatetranoyl coenzyme a + diphosphate in the endoplasmic reticulum. Long-Chain-Fatty-Acid Coenzyme A Ligase, encoded by Acsl4 or Acsbg1 or Acsl3 or Acsbg2 or Slc27a2 or Acsl1 or Acsl6 or Acsl5.
- proton + eicosatetranoyl coenzyme a + malonyl-coa → co2 + coenzyme a + 3-oxo-docosa-10,13,16,19-all-cis-tetraenoyl coenzyme a in the endoplasmic reticulum. RE3170R, encoded by Elovl1 or Elovl2 or Elovl3 or Elovl4 or Elovl5 or LOC100763438 or Elovl7.
- proton + nicotinamide adenine dinucleotide phosphate - reduced + 3-oxo-docosa-10,13,16,19-all-cis-tetraenoyl coenzyme a ⇌ nicotinamide adenine dinucleotide phosphate + 3(s)-hydroxy-docosa-10,13,16,19-all-cis-tetraenoyl coenzyme a in the endoplasmic reticulum. RE3171R, encoded by Tecr.
- 3(s)-hydroxy-docosa-10,13,16,19-all-cis-tetraenoyl coenzyme a ⇌ h2o + trans,cis,cis,cis,cis-2,10,13,16,19-docosapentaenoyl coenzyme a in the endoplasmic reticulum. RE3172R, encoded by Ehhadh.
- proton + nicotinamide adenine dinucleotide phosphate - reduced + trans,cis,cis,cis,cis-2,10,13,16,19-docosapentaenoyl coenzyme a ⇌ nicotinamide adenine dinucleotide phosphate + 10z,13z,16z,19z-docosatetraenoyl coenzyme a in the endoplasmic reticulum. RE3169R, encoded by Tecr.
- proton + 10z,13z,16z,19z-docosatetraenoyl coenzyme a + malonyl-coa → co2 + coenzyme a + 3-oxo-tetracosa-12,15,18,21-all-cis-tetraenoyl-coa in the endoplasmic reticulum. RE3174R, encoded by Elovl1 or Elovl2 or Elovl3 or Elovl4 or Elovl5 or LOC100763438 or Elovl7.
- coenzyme a + cervonic acid, c22:6 n-3 + atp c10h12n5o13p3 ⇌ amp c10h12n5o7p + cervonyl coenzyme a + diphosphate in the endoplasmic reticulum. Long-Chain-Fatty-Acid Coenzyme A Ligase, encoded by Acsl4 or Acsbg1 or Acsl3 or Acsbg2 or Slc27a2 or Acsl1 or Acsl6 or Acsl5.
- coenzyme a + 11z,14z,17z-eicosatrienoic acid + atp c10h12n5o13p3 ⇌ amp c10h12n5o7p + 11z,14z,17z-eicosatrienoyl coenzyme a + diphosphate in the endoplasmic reticulum. Long-Chain-Fatty-Acid Coenzyme A Ligase, encoded by Acsl4 or Acsbg1 or Acsl3 or Acsbg2 or Slc27a2 or Acsl1 or Acsl6 or Acsl5.
- coenzyme a + 13z,16z,19z-docosatrienoic acid + atp c10h12n5o13p3 ⇌ amp c10h12n5o7p + 13z,16z,19z-docosatrienoyl coenzyme a + diphosphate in the endoplasmic reticulum. Long-Chain-Fatty-Acid Coenzyme A Ligase, encoded by Acsl4 or Acsbg1 or Acsl3 or Acsbg2 or Slc27a2 or Acsl1 or Acsl6 or Acsl5.
- coenzyme a + dihomo-gamma-linolenic acid (n-6) + atp c10h12n5o13p3 ⇌ amp c10h12n5o7p + dihomo-gamma-linolenyl coenzyme a + diphosphate in the endoplasmic reticulum. Long-Chain-Fatty-Acid Coenzyme A Ligase, encoded by Acsl4 or Acsbg1 or Acsl3 or Acsbg2 or Slc27a2 or Acsl1 or Acsl6 or Acsl5.
- o2 + 2 proton + dihomo-gamma-linolenyl coenzyme a + 2 ferrocytochrome b5 → 2 h2o + c20:4-coa + 2 ferricytochrome b5 in the endoplasmic reticulum. fatty acyl-CoA desaturase (n-C20:3CoA -> n-C20:4CoA), encoded by LOC100773095.
- proton + c20:4-coa + malonyl-coa → co2 + coenzyme a + 3-oxo-cis-15-tetracosaenoyl-coa in the endoplasmic reticulum. fatty-acyl-CoA elongase (n-C22:4CoA), encoded by Elovl5 or Elovl2.
- proton + c20:4-coa + malonyl-coa → co2 + coenzyme a + (7Z,10Z,13Z,16Z)-3-oxodocosatetraenoyl-CoA(4-) in the endoplasmic reticulum. RE3151R, encoded by Elovl1 or Elovl2 or Elovl3 or Elovl4 or Elovl5 or LOC100763438 or Elovl7.
- proton + nicotinamide adenine dinucleotide phosphate - reduced + (7Z,10Z,13Z,16Z)-3-oxodocosatetraenoyl-CoA(4-) ⇌ nicotinamide adenine dinucleotide phosphate + 3(s)-hydroxy-docosa-7,10,13,16-all-cis-tetraenoyl-coa in the endoplasmic reticulum. RE3152R, encoded by Tecr.
- c20:4-coa + l-carnitine ⇌ coenzyme a + c20:4 carnitine in the endoplasmic reticulum. arachidonoyl-CoA:L-carnitine O-arachidonoyltransferase, encoded by Cpt1a and Cpt2.
- proton + nicotinamide adenine dinucleotide phosphate - reduced + (2E,8Z,11Z,14Z)-icosatetraenoyl-CoA(4-) ⇌ nicotinamide adenine dinucleotide phosphate + dihomo-gamma-linolenyl coenzyme a in the endoplasmic reticulum. RE3104, encoded by Tecr.
- proton + dihomo-gamma-linolenyl coenzyme a + malonyl-coa → co2 + coenzyme a + 3-oxo-docosa-cis,cis,cis-10,13,16-trienoyl coenzyme a in the endoplasmic reticulum. RE3165R, encoded by Elovl1 or Elovl2 or Elovl3 or Elovl4 or Elovl5 or LOC100763438 or Elovl7.
- proton + nicotinamide adenine dinucleotide phosphate - reduced + 3-oxo-docosa-cis,cis,cis-10,13,16-trienoyl coenzyme a ⇌ nicotinamide adenine dinucleotide phosphate + 3(s)-hydroxy-10,13,16-all-cis-docosatrienoyl coenzyme a in the endoplasmic reticulum. RE3166R, encoded by Tecr.
- 3(s)-hydroxy-10,13,16-all-cis-docosatrienoyl coenzyme a ⇌ h2o + trans,cis,cis,cis-2,10,13,16-docosatetraenoyl coenzyme a in the endoplasmic reticulum. RE3167R, encoded by Ehhadh.
- proton + nicotinamide adenine dinucleotide phosphate - reduced + trans,cis,cis,cis-2,10,13,16-docosatetraenoyl coenzyme a ⇌ nicotinamide adenine dinucleotide phosphate + 10z,13z,16z-docosatrienoyl coenzyme a in the endoplasmic reticulum. RE3168R, encoded by Tecr.
- coenzyme a + (4z,7z,10z,13z,16z)-docosa-4,7,10,13,16-pentaenoic acid + atp c10h12n5o13p3 ⇌ amp c10h12n5o7p + docosa-4,7,10,13,16-pentaenoyl coenzyme a + diphosphate in the endoplasmic reticulum. Long-Chain-Fatty-Acid Coenzyme A Ligase, encoded by Acsl4 or Acsbg1 or Acsl3 or Acsbg2 or Slc27a2 or Acsl1 or Acsl6 or Acsl5.
- coenzyme a + 11z,14z-eicosadienoic acid + atp c10h12n5o13p3 ⇌ amp c10h12n5o7p + (11z,14z)-icosadienoyl coenzyme a + diphosphate in the endoplasmic reticulum. Long-Chain-Fatty-Acid Coenzyme A Ligase, encoded by Acsl4 or Acsbg1 or Acsl3 or Acsbg2 or Slc27a2 or Acsl1 or Acsl6 or Acsl5.
- proton + nicotinamide adenine dinucleotide phosphate - reduced + trans,cis,cis-2,11,14-eicosatrienoyl coenzyme a ⇌ nicotinamide adenine dinucleotide phosphate + (11z,14z)-icosadienoyl coenzyme a in the endoplasmic reticulum. RE3164R, encoded by Tecr.
- coenzyme a + 13z,16z-docosadienoic acid + atp c10h12n5o13p3 ⇌ amp c10h12n5o7p + 13z,16z-docosadienoyl coenzyme a + diphosphate in the endoplasmic reticulum. Long-Chain-Fatty-Acid Coenzyme A Ligase, encoded by Acsl4 or Acsbg1 or Acsl3 or Acsbg2 or Slc27a2 or Acsl1 or Acsl6 or Acsl5.
- o2 + hexacosanoyl coa n c260coa c47h82n7o17p3s → hydrogen peroxide + (2e)-hexacosenoyl coenzyme a in the peroxisome. Acyl Coenzyme A Oxidase, encoded by Acox3 or Acox1.
- h2o + (2e)-hexacosenoyl coenzyme a → 3-hydroxyhexacosanoyl coenzyme a in the peroxisome. Enoyl Coenzyme A Hydratase, encoded by Ehhadh.
- nicotinamide adenine dinucleotide + 3-hydroxyhexacosanoyl coenzyme a → proton + nicotinamide adenine dinucleotide - reduced + 3 oxohexacosyl coa c47h80n7o18p3s in the peroxisome. 3-Hydroxyacyl Coenzyme A Dehydrogenase, encoded by Ehhadh or Hsd17b4.
- coenzyme a + 3 oxohexacosyl coa c47h80n7o18p3s → acetyl-coa + Lignoceroyl coenzyme A in the peroxisome. acetyl-CoA acyltransferase (tetracosanoyl-CoA), peroxisomal, encoded by LOC100754813 or LOC100753943.
- flavin adenine dinucleotide oxidized + docosanoyl coenzyme a → flavin adenine dinucleotide reduced + (2e)-docosenoyl coenzyme a in the mitochondrion. Medium-Chain Acyl Coenzyme A Dehydrogenase, encoded by Acadvl or Acadl or Acadm or Acad9.
- h2o + (2e)-docosenoyl coenzyme a → 3-hydroxydocosanoyl coenzyme a in the mitochondrion. Enoyl Coenzyme A Hydratase, encoded by Hadha or Echs1.
- nicotinamide adenine dinucleotide + 3-hydroxydocosanoyl coenzyme a → proton + nicotinamide adenine dinucleotide - reduced + 3-oxodocosanoyl coenzyme a in the mitochondrion. 3-Hydroxyacyl Coenzyme A Dehydrogenase, encoded by Hsd17b10 or Hadha or Hadh.
- coenzyme a + 3-oxodocosanoyl coenzyme a → acetyl-coa + arachidyl coenzyme a in the mitochondrion. Acetyl Coenzyme A C-Acyltransferase, encoded by Hadha or Hadhb or Acaa2.
- flavin adenine dinucleotide oxidized + heneicosanoyl coenzyme a → flavin adenine dinucleotide reduced + (2e)-heneicosenoyl coenzyme a in the mitochondrion. Medium-Chain Acyl Coenzyme A Dehydrogenase, encoded by Acadvl or Acadl or Acadm or Acad9.
- h2o + (2e)-heneicosenoyl coenzyme a → 3-hydroxyheneicosanoyl coenzyme a in the mitochondrion. Enoyl Coenzyme A Hydratase, encoded by Hadha or Echs1.
- nicotinamide adenine dinucleotide + 3-hydroxyheneicosanoyl coenzyme a → proton + nicotinamide adenine dinucleotide - reduced + 3-oxoheneicosanoyl coenzyme a in the mitochondrion. 3-Hydroxyacyl Coenzyme A Dehydrogenase, encoded by Hsd17b10 or Hadha or Hadh.
- coenzyme a + 3-oxoheneicosanoyl coenzyme a → acetyl-coa + nonadecanoyl coenzyme a in the mitochondrion. Acetyl Coenzyme A C-Acyltransferase, encoded by Hadha or Hadhb or Acaa2.
- flavin adenine dinucleotide oxidized + nonadecanoyl coenzyme a → flavin adenine dinucleotide reduced + (2e)-nonadecenoyl coenzyme a in the mitochondrion. Medium-Chain Acyl Coenzyme A Dehydrogenase, encoded by Acadvl or Acadl or Acadm or Acad9.
- h2o + (2e)-nonadecenoyl coenzyme a → 3-hydroxynonadecanoyl coenzyme a in the mitochondrion. Enoyl Coenzyme A Hydratase, encoded by Hadha or Echs1.
- nicotinamide adenine dinucleotide + 3-hydroxynonadecanoyl coenzyme a → proton + nicotinamide adenine dinucleotide - reduced + 3-oxononadecanoyl coenzyme a in the mitochondrion. 3-Hydroxyacyl Coenzyme A Dehydrogenase, encoded by Hsd17b10 or Hadha or Hadh.
- coenzyme a + 3-oxononadecanoyl coenzyme a → acetyl-coa + heptadecanoyl coa in the mitochondrion. Acetyl Coenzyme A C-Acyltransferase, encoded by Hadha or Hadhb or Acaa2.
- flavin adenine dinucleotide oxidized + Docosenoyl-CoA → flavin adenine dinucleotide reduced + trans,cis-2,13-docosadienoyl coenzyme a in the mitochondrion. Medium-Chain Acyl Coenzyme A Dehydrogenase, encoded by Acadvl or Acadl or Acadm or Acad9.
- h2o + trans,cis-2,13-docosadienoyl coenzyme a → 3(s)-hydroxy-13cis-docosenoyl coenzyme a in the mitochondrion. Enoyl Coenzyme A Hydratase, encoded by Hadha or Echs1.
- nicotinamide adenine dinucleotide + 3(s)-hydroxy-13cis-docosenoyl coenzyme a → proton + nicotinamide adenine dinucleotide - reduced + 3-oxo-13cis-docosenoyl-coa in the mitochondrion. 3-Hydroxyacyl Coenzyme A Dehydrogenase, encoded by Hsd17b10 or Hadha or Hadh.
- coenzyme a + 3-oxo-13cis-docosenoyl-coa → acetyl-coa + 11z-eicosenoyl coenzyme a in the mitochondrion. Acetyl Coenzyme A C-Acyltransferase, encoded by Hadha or Hadhb or Acaa2.
- flavin adenine dinucleotide oxidized + 11z-eicosenoyl coenzyme a → flavin adenine dinucleotide reduced + trans,cis-2,11-eicosadienoyl coenzyme a in the mitochondrion. Medium-Chain Acyl Coenzyme A Dehydrogenase, encoded by Acadvl or Acadl or Acadm or Acad9.
- h2o + trans,cis-2,11-eicosadienoyl coenzyme a → 3(s)-hydroxy-11-cis-eicosenoyl coenzyme a in the mitochondrion. Enoyl Coenzyme A Hydratase, encoded by Hadha or Echs1.
- nicotinamide adenine dinucleotide + 3(s)-hydroxy-11-cis-eicosenoyl coenzyme a → proton + nicotinamide adenine dinucleotide - reduced + (11Z)-3-oxoicosa-11-enoyl-CoA in the mitochondrion. 3-Hydroxyacyl Coenzyme A Dehydrogenase, encoded by Hsd17b10 or Hadha or Hadh.
- coenzyme a + (11Z)-3-oxoicosa-11-enoyl-CoA → acetyl-coa + octadecenoyl-coa (n-c18:1coa) in the mitochondrion. Acetyl Coenzyme A C-Acyltransferase, encoded by Hadha or Hadhb or Acaa2.
- flavin adenine dinucleotide oxidized + 13z-eicosenoyl coenzyme a → flavin adenine dinucleotide reduced + trans,cis-2,13-eicosadienoyl coenzyme a in the mitochondrion. Medium-Chain Acyl Coenzyme A Dehydrogenase, encoded by Acadvl or Acadl or Acadm or Acad9.
- h2o + trans,cis-2,13-eicosadienoyl coenzyme a → 3(s)-hydroxy-13-cis-eicosenoyl coenzyme a in the mitochondrion. Enoyl Coenzyme A Hydratase, encoded by Hadha or Echs1.
- nicotinamide adenine dinucleotide + 3(s)-hydroxy-13-cis-eicosenoyl coenzyme a → proton + nicotinamide adenine dinucleotide - reduced + (13Z)-3-oxoicosenoyl-CoA(4-) in the mitochondrion. 3-Hydroxyacyl Coenzyme A Dehydrogenase, encoded by Hsd17b10 or Hadha or Hadh.
- coenzyme a + (13Z)-3-oxoicosenoyl-CoA(4-) → acetyl-coa + cis-vaccenoyl CoA in the mitochondrion. Acetyl Coenzyme A C-Acyltransferase, encoded by Hadha or Hadhb or Acaa2.
- o2 + 17z-hexacosenoyl coenzyme a → hydrogen peroxide + trans,cis-2,17-hexacosadienoyl coenzyme a in the peroxisome. Acyl Coenzyme A Oxidase, encoded by Acox3 or Acox1.
- h2o + trans,cis-2,17-hexacosadienoyl coenzyme a → 3(s)-hydroxy-hexacosenoyl coenzyme a in the peroxisome. Enoyl Coenzyme A Hydratase, encoded by Ehhadh.
- nicotinamide adenine dinucleotide + 3(s)-hydroxy-hexacosenoyl coenzyme a → proton + nicotinamide adenine dinucleotide - reduced + 3-oxo-hexacosenoyl coenzyme a in the peroxisome. 3-Hydroxyacyl Coenzyme A Dehydrogenase, encoded by Ehhadh or Hsd17b4.
- coenzyme a + 3-oxo-hexacosenoyl coenzyme a → acetyl-coa + nervonyl coenzyme a in the peroxisome. Acetyl Coenzyme A C-Acyltransferase, encoded by LOC100754813 or Myo5b.
- h2o + nervonyl coenzyme a → proton + coenzyme a + nervonate; cis-15-tetracosenoate in the peroxisome. peroxisomal acyl-CoA thioesterase (C24:1), encoded by Them5 or LOC100773433.
- coenzyme a + atp c10h12n5o13p3 + nervonate; cis-15-tetracosenoate → diphosphate + amp c10h12n5o7p + nervonyl coenzyme a in the peroxisome. fatty-acid--CoA ligase (n-C24:1), encoded by Slc27a1 or Slc27a2 or Slc27a3 or Slc27a4 or Slc27a5 or Slc27a6.
- 3 h2o + 3 o2 + 3 coenzyme a + 3 nicotinamide adenine dinucleotide + nervonyl coenzyme a → 3 hydrogen peroxide + 3 proton + 3 acetyl-coa + 3 nicotinamide adenine dinucleotide - reduced + octadecenoyl-coa (n-c18:1coa) in the peroxisome. Beta Oxidation of Long Chain Fatty Acid, encoded by (Hsd17b4 and LOC100754813 and Acox1) or (Acox1 and LOC100754813 and Ehhadh) or (Acox1 and Hsd17b4 and LOC100754813) or (LOC100754813 and Acox1 and Ehhadh).
- h2o + o2 + coenzyme a + nicotinamide adenine dinucleotide + nervonyl coenzyme a → hydrogen peroxide + proton + acetyl-coa + nicotinamide adenine dinucleotide - reduced + c22:1 fatty acyl-coa in the peroxisome. Beta oxidation of long chain fatty acid, encoded by Acox1 and (Hsd17b4 or Ehhadh) and (Scp2 or LOC100753943 or LOC100754813).
- h2o + o2 + coenzyme a + nicotinamide adenine dinucleotide + c22:1 fatty acyl-coa → hydrogen peroxide + proton + acetyl-coa + nicotinamide adenine dinucleotide - reduced + c20:1 fatty acyl-coa in the peroxisome. Beta oxidation of long chain fatty acid, encoded by Acox1 and (Hsd17b4 or Ehhadh) and (Scp2 or LOC100753943 or LOC100754813).
- h2o + o2 + coenzyme a + nicotinamide adenine dinucleotide + c20:1 fatty acyl-coa → hydrogen peroxide + proton + acetyl-coa + nicotinamide adenine dinucleotide - reduced + octadecenoyl-coa (n-c18:1coa) in the peroxisome. Beta oxidation of long chain fatty acid, encoded by Acox1 and (Hsd17b4 or Ehhadh) and (Scp2 or LOC100753943 or LOC100754813).
- h2o + o2 + coenzyme a + nicotinamide adenine dinucleotide + nervonyl coenzyme a → hydrogen peroxide + proton + acetyl-coa + nicotinamide adenine dinucleotide - reduced + Docosenoyl-CoA in the peroxisome. Fatty Acid Beta Oxidation (C24:1->C22:1), Peroxisomal, encoded by Acox1 and (Hsd17b4 or Ehhadh) and (Scp2 or LOC100753943 or LOC100754813).
- o2 + nervonyl coenzyme a → hydrogen peroxide + trans,cis-2,15-tetracosadienoyl-coa in the peroxisome. acyl-CoA oxidase (n-9,C24:1), encoded by Acox1.
- h2o + trans,cis-2,15-tetracosadienoyl-coa ⇌ (3R,15Z)-3-hydroxytetracosenoyl-CoA(4-) in the peroxisome. 3-hydroxyacyl-CoA dehydratase (n-9,C24:1), encoded by Hsd17b4 or Ehhadh.
- nicotinamide adenine dinucleotide + (3R,15Z)-3-hydroxytetracosenoyl-CoA(4-) → proton + nicotinamide adenine dinucleotide - reduced + 3-oxo-docosa-7,10,13,16-all-cis-tetraenoyl-coa in the peroxisome. 3-hydroxyacyl-CoA dehydrogenase (n-9,C24:1), encoded by Hsd17b4 or Ehhadh.
- coenzyme a + 3-oxo-docosa-7,10,13,16-all-cis-tetraenoyl-coa → acetyl-coa + Docosenoyl-CoA in the peroxisome. acetyl-CoA C-acyltransferase (n-9,C24:1), encoded by LOC100754813 or LOC100753943.
- h2o + trans,cis-2,15-tetracosadienoyl-coa → 3(s)-hydroxy-cis-15-tetracosaenoyl-coa in the peroxisome. Enoyl Coenzyme A Hydratase, encoded by Ehhadh.
- o2 + 13z-eicosenoyl coenzyme a → hydrogen peroxide + trans,cis-2,13-eicosadienoyl coenzyme a in the peroxisome. Acyl Coenzyme A Oxidase, encoded by Acox3 or Acox1.
- h2o + trans,cis-2,13-eicosadienoyl coenzyme a → 3(s)-hydroxy-13-cis-eicosenoyl coenzyme a in the peroxisome. Enoyl Coenzyme A Hydratase, encoded by Ehhadh.
- nicotinamide adenine dinucleotide + 3(s)-hydroxy-13-cis-eicosenoyl coenzyme a → proton + nicotinamide adenine dinucleotide - reduced + (13Z)-3-oxoicosenoyl-CoA(4-) in the peroxisome. 3-Hydroxyacyl Coenzyme A Dehydrogenase, encoded by Hsd17b4 or Ehhadh.
- coenzyme a + (13Z)-3-oxoicosenoyl-CoA(4-) → acetyl-coa + cis-vaccenoyl CoA in the peroxisome. Acetyl Coenzyme A C-Acyltransferase, encoded by LOC100754813.
- 6 h2o + 6 coenzyme a + 6 nicotinamide adenine dinucleotide + 5 flavin adenine dinucleotide oxidized + 9e-tetradecenoyl coenzyme a → 7 acetyl-coa + 6 proton + 6 nicotinamide adenine dinucleotide - reduced + 5 flavin adenine dinucleotide reduced in the mitochondrion. Enoyl Coenzyme A Hydratase, encoded by Hsd17b10 or Acadvl or Acadl or Acadm or Echs1 or Hadhb or Acaa2 or Acad9.
- 8 h2o + 8 coenzyme a + 8 nicotinamide adenine dinucleotide + 7 flavin adenine dinucleotide oxidized + 13z-octadecenoyl coenzyme a → 9 acetyl-coa + 8 proton + 8 nicotinamide adenine dinucleotide - reduced + 7 flavin adenine dinucleotide reduced in the mitochondrion. Enoyl Coenzyme A Hydratase, encoded by Hsd17b10 or Acadvl or Acadl or Acadm or Echs1 or Hadhb or Acaa2 or Acad9.
- 8 h2o + 8 coenzyme a + 8 nicotinamide adenine dinucleotide + 7 flavin adenine dinucleotide oxidized + 9e-octadecenoic acid → 9 acetyl-coa + 8 proton + 8 nicotinamide adenine dinucleotide - reduced + 7 flavin adenine dinucleotide reduced in the mitochondrion. Enoyl Coenzyme A Hydratase, encoded by Hsd17b10 or Acadvl or Acadl or Acadm or Echs1 or Hadhb or Acaa2 or Acad9.
- 8 h2o + 8 coenzyme a + 8 nicotinamide adenine dinucleotide + 7 flavin adenine dinucleotide oxidized + (7Z)-octadecenoyl-CoA → 9 acetyl-coa + 8 proton + 8 nicotinamide adenine dinucleotide - reduced + 7 flavin adenine dinucleotide reduced in the mitochondrion. Enoyl Coenzyme A Hydratase, encoded by Hsd17b10 or Acadvl or Acadl or Acadm or Echs1 or Hadhb or Acaa2 or Acad9.
- 9 h2o + 9 coenzyme a + 9 nicotinamide adenine dinucleotide + 8 flavin adenine dinucleotide oxidized + 9z-eicosenoyl coenzyme a → 10 acetyl-coa + 9 proton + 9 nicotinamide adenine dinucleotide - reduced + 8 flavin adenine dinucleotide reduced in the mitochondrion. Enoyl Coenzyme A Hydratase, encoded by Hsd17b10 or Acadvl or Acadl or Acadm or Echs1 or Hadhb or Acaa2 or Acad9.
- 9 h2o + 9 coenzyme a + 9 nicotinamide adenine dinucleotide + 7 flavin adenine dinucleotide oxidized + 8z,11z-eicosadienoyl coenzyme a → 10 acetyl-coa + 9 proton + 9 nicotinamide adenine dinucleotide - reduced + 7 flavin adenine dinucleotide reduced in the mitochondrion. Enoyl Coenzyme A Hydratase, encoded by Hsd17b10 or Acadvl or Acadl or Acadm or Echs1 or Hadhb or Acaa2 or Acad9.

Subsystem: FATTY ACID METABOLISM